NAD metabolism in Staphylococcus aureus HI022
Subsystem of AGORA2 Staphylococcus aureus HI022, a genome-scale metabolic model of Staphylococcus aureus HI022, version 2.01. It holds 10 reactions and 8 genes.

reaction | equation | compartment | EC | gene rule | PMID
NAD Kinase | ATP + NAD+ -> ADP + H+ + NADP+ | cytosol | 2.7.1.23 | SW3_RS08500 | -
NAD kinase (dTTP) | dTTP + NAD+ -> dTDP + H+ + NADP+ | cytosol | 2.7.1.23 | SW3_RS08500 | -
Purine-Nucleoside Phosphorylase | phosphate + N-Ribosylnicotinamide <-> H+ + Nicotinamide + alpha-D-Ribose 1-phosphate | cytosol | 2.4.2.-, 2.4.2.1 | SW3_RS14465 or SW3_RS04530 | -
nicotinamidase | H2O + Nicotinamide -> Nicotinate + Ammonium | cytosol | 3.5.1.19 | SW3_RS13460 | -
NAPRTase | H+ + Nicotinate + 5-Phospho-alpha-D-ribose 1-diphosphate -> Nicotinate D-ribonucleotide + Diphosphate | cytosol | 2.4.2.11 | SW3_RS13435 | -
Nicotinate-Nucleotide Adenylyltransferase | ATP + H+ + Nicotinate D-ribonucleotide -> Deamino-NAD+ + Diphosphate | cytosol | 2.7.7.1, 2.7.7.18 | 1156999.3.1548_4.peg | -
NAD synthase (nh3) | ATP + Deamino-NAD+ + Ammonium -> AMP + H+ + NAD+ + Diphosphate | cytosol | 6.3.1.5, 6.3.5.1 | 1156999.3.1857.peg | -
Nicotinate-nucleotide dimethylbenzimidazole phosphoribosyltransferase | 5,6-Dimethylbenzimidazole + Nicotinate D-ribonucleotide -> N1-(5-Phospho-alpha-D-ribosyl)-5,6-dimethylbenzimidazole + H+ + Nicotinate | cytosol | 2.4.2.21 | - | -
nucleotide phosphatase | H+ + Nicotinate + alpha-D-Ribose 1-phosphate <-> Nicotinate D-ribonucleoside + phosphate | cytosol | 2.4.2.1 | SW3_RS04530 or SW3_RS14465 | -
Nicotinate D-Ribonucleotide Phosphohydrolase | H2O + Nicotinate D-ribonucleotide -> Nicotinate D-ribonucleoside + phosphate | cytosol | 3.1.3.-, 3.1.3.5 | SW3_RS04245 | -